Path2Models BMID000000142042: Pyruvate metabolism
Organism: Streptococcus gallolyticus (strain UCN34)
28 reactions and 28 genes.
The model assigns no subsystems; reactions are grouped by the KEGG pathway of their KEGG reaction, so a group may be only a fragment of its pathway. Arrows are two-way because the pipeline did not curate directions.

- CoA + acetyl phosphate(2-) ⇌ acetyl-CoA(4-) + phosphate in the intracellular. acetyl-CoA:phosphate acetyltransferase (EC 2.3.1.8), encoded by GALLO_1018. KEGG R00230.
- dihydrolipoylprotein + acetyl-CoA(4-) ⇌ CoA + [Dihydrolipoyllysine-residue acetyltransferase] S-acetyldihydrolipoyllysine in the intracellular. acetyl-CoA:enzyme N6-(dihydrolipoyl)lysine S-acetyltransferase (EC 2.3.1.12), encoded by GALLO_0869 or GALLO_0867 or GALLO_0868 or GALLO_0870. KEGG R02569.
- H(+) + [Dihydrolipoyllysine-residue acetyltransferase] S-acetyldihydrolipoyllysine + Thiamine diphosphate ⇌ 2-Hydroxyethyl-ThPP + Enzyme N6-(lipoyl)lysine in the intracellular. R03270 (EC 1.2.4.1), encoded by GALLO_0867 or GALLO_0868 or GALLO_0869 or GALLO_0870. KEGG R03270.
- H(+) + H(+) + pyruvate + Thiamine diphosphate ⇌ CO(2) + 2-Hydroxyethyl-ThPP in the intracellular. pyruvate:thiamin diphosphate acetaldehydetransferase (decarboxylating) (EC 1.2.4.1, 2.2.1.6, 4.1.1.1), encoded by GALLO_0867 or GALLO_0868 or GALLO_0305 or GALLO_0306 or GALLO_0838 or GALLO_0869 or GALLO_0870. KEGG R00014.
- CO(2) + ADP + phosphoenolpyruvate ⇌ ATP + oxaloacetate in the intracellular. ATP:oxaloacetate carboxy-lyase (transphosphorylating;phosphoenolpyruvate-forming) (EC 4.1.1.49), encoded by GALLO_0747 or GALLO_1515. KEGG R00341.
- H(+) + NADH(2-) + oxaloacetate ⇌ NAD(+) + (S)-malate in the intracellular. (S)-malate:NAD+ oxidoreductase (EC 1.1.1.299, 1.1.1.37, 1.1.1.38), encoded by GALLO_1129. KEGG R00342.
- NAD(+) + (S)-malate ⇌ NADH(2-) + CO(2) + pyruvate in the intracellular. (S)-malate:NAD+ oxidoreductase (decarboxylating) (EC 1.1.1.38, 1.1.1.39, 1.1.1.40, 4.1.1.3), encoded by GALLO_2049. KEGG R00214.
- H(+) + oxaloacetate + phosphate ⇌ CO(2) + H2O + phosphoenolpyruvate in the intracellular. phosphate:oxaloacetate carboxy-lyase (adding phosphate;phosphoenolpyruvate-forming) (EC 4.1.1.31), encoded by GALLO_1515 or GALLO_0747. KEGG R00345.
- H(+) + CO(2) + reduced ferredoxin + acetyl-CoA(4-) ⇌ CoA + oxidized ferredoxin + pyruvate in the intracellular. pyruvate:ferredoxin 2-oxidoreductase (CoA-acetylating) (EC 1.2.7.-, 1.2.7.1), encoded by GALLO_0867 or GALLO_0868 or GALLO_0869 or GALLO_0870 or GALLO_1953. KEGG R01196.
- H(+) + NADH(2-) + pyruvate ⇌ (S)-lactate + NAD(+) in the intracellular. (S)-Lactate:NAD+ oxidoreductase (EC 1.1.1.27), encoded by GALLO_1350 or GALLO_2034. KEGG R00703.
- 2 H(+) + pyruvate + 2 ferrocytochrome c ⇌ (S)-lactate + 2 ferricytochrome c in the intracellular. (S)-Lactate:ferricytochrome-c 2-oxidoreductase (EC 1.1.2.3), encoded by GALLO_1350 or GALLO_2034. KEGG R00196.
- pyruvate + (S)-malate ⇌ (S)-lactate + oxaloacetate in the intracellular. (S)-Lactate:oxaloacetate oxidoreductase (EC 1.1.99.7), encoded by GALLO_1350 or GALLO_2034. KEGG R01447.
- H(+) + oxaloacetate + GTP ⇌ CO(2) + GDP(2-) + phosphoenolpyruvate in the intracellular. GTP:oxaloacetate carboxy-lyase (adding GTP;phosphoenolpyruvate-forming) (EC 4.1.1.32), encoded by GALLO_0747 or GALLO_1515. KEGG R00431.
- H(+) + CO(2) + phosphoenolpyruvate + IDP ⇌ ITP(3-) + oxaloacetate in the intracellular. ITP:oxaloacetate carboxy-lyase (adding ITP; phosphoenolpyruvate-forming) (EC 4.1.1.32, 4.1.1.49), encoded by GALLO_0747 or GALLO_1515. KEGG R00726.
- H(+) + oxaloacetate + NADPH ⇌ NADP(+) + (S)-malate in the intracellular. (S)-malate:NADP+ oxidoreductase (EC 1.1.1.299, 1.1.1.82), encoded by GALLO_1129. KEGG R00343.
- pyruvate + ATP ⇌ H(+) + ADP + phosphoenolpyruvate in the intracellular. ATP:pyruvate 2-O-phosphotransferase (EC 2.7.1.40), encoded by GALLO_0990 or GALLO_1440. KEGG R00200.
- pyruvate + ribonucleoside triphosphate ⇌ ribonucleoside diphosphate + phosphoenolpyruvate in the intracellular. NTP:pyruvate O2-phosphotransferase (EC 2.7.1.40), encoded by GALLO_0990. KEGG R02320.
- H2O + pyruvate + ATP ⇌ 2 H(+) + AMP + phosphoenolpyruvate + phosphate in the intracellular. ATP:pyruvate,water phosphotransferase (EC 2.7.9.2), encoded by GALLO_0990. KEGG R00199.
- H(+) + NADH(2-) + Enzyme N6-(lipoyl)lysine ⇌ dihydrolipoylprotein + NAD(+) in the intracellular. enzyme N6-(dihydrolipoyl)lysine:NAD+ oxidoreductase (EC 1.8.1.4), encoded by GALLO_0870 or GALLO_0867 or GALLO_0868 or GALLO_0869. KEGG R07618.
- H(+) + NADH(2-) + acetyl-CoA(4-) ⇌ CoA + acetaldehyde + NAD(+) in the intracellular. acetaldehyde:NAD+ oxidoreductase (CoA-acetylating) (EC 1.2.1.10), encoded by GALLO_0220. KEGG R00228.
- CoA + pyruvate ⇌ acetyl-CoA(4-) + formate in the intracellular. Acetyl-CoA:formate C-acetyltransferase (EC 1.97.1.4, 2.3.1.54), encoded by GALLO_1953 or GALLO_0867 or GALLO_0868 or GALLO_0869 or GALLO_0870. KEGG R00212.
- H2O + acetyl-CoA(4-) + 3-methyl-2-oxobutanoate ⇌ H(+) + CoA + (2S)-2-isopropylmalate(2-) in the intracellular. acetyl-CoA:3-methyl-2-oxobutanoate C-acetyltransferase (thioester-hydrolysing, carboxymethyl-forming) (EC 2.3.3.13, 4.1.3.12), encoded by GALLO_0758. KEGG R01213.
- H(+) + malonyl-CoA(5-) + ADP + phosphate ⇌ acetyl-CoA(4-) + ATP + bicarbonate in the intracellular. Acetyl-CoA:carbon-dioxide ligase (ADP-forming) (EC 6.4.1.2), encoded by GALLO_0341 or GALLO_0343 or GALLO_0344 or GALLO_0345. KEGG R00742.
- acetyl phosphate(2-) + ADP ⇌ acetate + ATP in the intracellular. ATP:acetate phosphotransferase (EC 2.7.2.1, 2.7.2.15), encoded by GALLO_0095. KEGG R00315.
- H2O + acetyl phosphate(2-) ⇌ H(+) + acetate + phosphate in the intracellular. Acetyl phosphate phosphohydrolase (EC 3.6.1.7), encoded by GALLO_1813. KEGG R00317.
- acetyl phosphate(2-) + phosphate ⇌ diphosphate(3-) + acetate in the intracellular. diphosphate:acetate phosphotransferase (EC 2.7.2.12), encoded by GALLO_0095. KEGG R00320.
- methylglyoxal + glutathione ⇌ (R)-S-lactoylglutathionate(1-) in the intracellular. (R)-S-Lactoylglutathione methylglyoxal-lyase (isomerizing) (EC 4.4.1.5), encoded by GALLO_0217. KEGG R02530.
- succinate(2-) + Ubiquinone ⇌ Ubiquinol + fumarate(2-) in the intracellular. Succinate:ubiquinone oxidoreductase (EC 1.3.5.1), encoded by GALLO_0892 or GALLO_1929. KEGG R02164.

Genes: GALLO_0867, GALLO_0868, GALLO_0305, GALLO_0306, GALLO_0838, GALLO_0869, GALLO_0870, GALLO_1350, GALLO_2034, GALLO_0990, GALLO_1440, GALLO_0747, GALLO_1515, GALLO_1129, GALLO_0758, GALLO_0220, GALLO_1018, GALLO_0095, GALLO_0217, GALLO_2049, GALLO_1953, GALLO_0341, GALLO_0343, GALLO_0344, GALLO_0345, GALLO_1813, GALLO_0892, GALLO_1929